One subsystem of MegaModel for ASV06060;seqs=263;samples=10 from 1 members (ModelSEED/MicrobiomeNotebooks), a genome-scale metabolic model of an organism or community that the file does not name: 6 reactions and 7 genes.
The model file names no subsystems; reactions are grouped by the subsystem or pathway that their identifiers have in BiGG, VMH, KEGG or MetaCyc, so a group may be only a fragment of its pathway.

- L-histidine -> Urocanate + Ammonium in the cytosol. Histidase (EC 4.3.1.3), encoded by BN1242_RS01405.
- H2O + Urocanate -> 4-Imidazolone-5-propanoate in the cytosol. Urocanase (EC 4.2.1.49), encoded by BN1242_RS06140.
- 4-Imidazolone-5-propanoate + H2O -> N-Formimidoyl-L-glutamate + H+ in the cytosol. Imidazolonepropionase (EC 3.5.2.7), encoded by BN1242_RS06145.
- N-Formimidoyl-L-glutamate + H2O + H+ -> Formamide + L-glutamate in the cytosol. formimidoylglutamase (EC 3.5.3.8), encoded by BN1242_RS06150.
- imidazole-4-acetaldehyde + H2O + NAD+ -> imidazol-4-ylacetate + 2 H+ + NADH in the cytosol. Imidazole Acetaldeyde Dehydrogenase (EC 1.2.1.3), encoded by BN1242_RS11630 or BN1242_RS07810.
- ATP + alpha-D-Ribose 5-phosphate <-> AMP + H+ + 5-Phospho-alpha-D-ribose 1-diphosphate in the cytosol. Phosphoribosylpyrophosphate Synthetase (EC 2.7.6.1), encoded by BN1242_RS00925.

Subsystem: Histidine metabolism